A KEGG organism pathway
Organism: Halobacterium sp. GSL-19 (Prokaryotes > Archaea > Methanobacteriota > Halobacterium)
The steps and any description are KEGG's general ones. This genome's genes are matched to them by orthology.

Genes:
  JT689_09915: peptide chain release factor aRF-1 [K03265]
  JT689_07450: mRNA surveillance protein pelota [K06965]

This pathway is mRNA surveillance pathway - Halobacterium sp. GSL-19.
KEGG pathway hags03015
Class: Genetic Information Processing > Translation
